Starch and sucrose metabolism - Bacillus sp. 1s-1
KEGG pathway bacj00500
Organism: Bacillus sp. 1s-1 (Prokaryotes > Bacteria > Bacilli > Bacillus)
Derived from the reference map by orthology, which does not show that the pathway is active here.
Only part of this genome's gene assignments is listed here.
Class: Metabolism > Carbohydrate metabolism

## Reactions
* D-Glucose 1-phosphate => UDP-glucose. UTP + D-Glucose 1-phosphate <=> Diphosphate + UDP-glucose (R00289, EC 2.7.7.9). Catalysed by UTP--glucose-1-phosphate uridylyltransferase: galU (CJO35_06560), galU (CJO35_18950).
* Starch => D-Glucose 1-phosphate. Starch + Orthophosphate <=> Amylose + D-Glucose 1-phosphate (R02111, EC 2.4.1.1). Catalysed by pullulanase: pulA (CJO35_15660).
* Cellobiose => 6-Phospho-beta-D-glucosyl-(1,4)-D-glucose. Protein N(pi)-phospho-L-histidine + Cellobiose <=> Protein histidine + 6-Phospho-beta-D-glucosyl-(1,4)-D-glucose (R11172, EC 2.7.1.205). Catalysed by cellobiose PTS system EIIC component: CJO35_12470, celB (CJO35_20320).
* Cellulose => Cellodextrin. Cellulose + H2O <=> Cellulose + Cellodextrin (R11307, EC 3.2.1.4). Catalysed by endoglucanase: CJO35_09285, CJO35_10335.
* Cellodextrin <=> Cellobiose (R11308, EC 3.2.1.4). Catalysed by endoglucanase: CJO35_09285, CJO35_10335.
* Starch <=> Dextrin + Maltose (R02112, EC 3.2.1.1). Catalysed by alpha-amylase: CJO35_03350.
* Maltodextrin => Maltose. Maltodextrin + H2O <=> Maltose (R11262, EC 3.2.1.1). Catalysed by alpha-amylase: CJO35_03350.

## Modules complete in this genome
* Glycogen biosynthesis, glucose-1P => glycogen/starch (M00854)
